One subsystem of Path2Models BMID000000142452, a genome-scale metabolic model of Paenibacillus mucilaginosus K02: 20 reactions and 19 genes.
The model assigns no subsystems; reactions are grouped by the KEGG pathway of their KEGG reaction, so a group may be only a fragment of its pathway. Arrows are two-way because the pipeline did not curate directions.

- H2O + 5,6-dihydrouracil <=> H(+) + N-carbamoyl-beta-alaninate in the intracellular. 5,6-Dihydrouracil amidohydrolase (EC 3.5.2.2), encoded by B2K_13840.
- H(+) + 2 pyruvate <=> CO(2) + 2-acetyllactate in the intracellular. pyruvate:pyruvate acetaldehydetransferase (decarboxylating) (EC 2.2.1.6, 4.1.3.18), encoded by B2K_03300 or B2K_03305 or B2K_05135 or B2K_13765.
- H(+) + 2-acetyllactate + NADPH <=> NADP(+) + 2,3-dihydroxy-3-methylbutanoate in the intracellular. 2,3-Dihydroxy-3-methylbutanoate:NADP+ oxidoreductase (isomerizing) (EC 1.1.1.86), encoded by B2K_03310.
- 2,3-dihydroxy-3-methylbutanoate <=> H2O + 3-methyl-2-oxobutanoate in the intracellular. 2,3-Dihydroxy-3-methylbutanoate hydro-lyase (EC 4.2.1.9), encoded by B2K_32320.
- 3-methyl-2-oxobutanoate + L-glutamate <=> L-valine zwitterion + 2-oxoglutarate in the intracellular. L-Valine:2-oxoglutarate aminotransferase (EC 2.6.1.42, 2.6.1.6), encoded by B2K_13960 or B2K_25965.
- (6R)-5,10-methylenetetrahydrofolate + H2O + 3-methyl-2-oxobutanoate <=> (6S)-5,6,7,8-tetrahydrofolate + 2-dehydropantoate in the intracellular. 5,10-Methylenetetrahydrofolate:3-methyl-2-oxobutanoate hydroxymethyltransferase (EC 2.1.2.11), encoded by B2K_15530.
- H(+) + NADPH + 2-dehydropantoate <=> NADP(+) + (R)-pantoate in the intracellular. (R)-Pantoate:NADP+ 2-oxidoreductase (EC 1.1.1.169), encoded by B2K_28160.
- H(+) + diphosphate(3-) + AMP + (R)-pantothenate <=> beta-alanine zwitterion + ATP + (R)-pantoate in the intracellular. (R)-Pantoate:beta-alanine ligase (AMP-forming) (EC 6.3.2.1), encoded by B2K_15535.
- H(+) + L-aspartate(1-) <=> CO(2) + beta-alanine zwitterion in the intracellular. L-aspartate 1-carboxy-lyase (beta-alanine-forming) (EC 4.1.1.11, 4.1.1.15), encoded by B2K_15540.
- H2O + (R)-pantothenate <=> beta-alanine zwitterion + (R)-pantoate in the intracellular. Pantothenate amidohydrolase (EC 3.5.1.22), encoded by B2K_15535.
- H(+) + N-[(R)-4-phosphonatopantothenoyl]-L-cysteinate <=> CO(2) + D-pantetheine 4'-phosphate in the intracellular. N-[(R)-4'-Phosphopantothenoyl]-L-cysteine carboxy-lyase (EC 4.1.1.36), encoded by B2K_27145.
- H(+) + D-pantetheine 4'-phosphate + ADP <=> pantetheine + ATP in the intracellular. ATP:pantothenate 4'-phosphotransferase (EC 2.7.1.33, 2.7.1.34), encoded by B2K_35900.
- H(+) + ATP + D-pantetheine 4'-phosphate <=> diphosphate(3-) + 3'-dephospho-CoA(2-) in the intracellular. ATP:pantetheine-4'-phosphate adenylyltransferase (EC 2.7.7.3), encoded by B2K_26950.
- H(+) + CoA + ADP <=> ATP + 3'-dephospho-CoA(2-) in the intracellular. ATP:dephospho-CoA 3'-phosphotransferase (EC 2.7.1.24), encoded by B2K_08255.
- H2O + 3'-dephospho-CoA(2-) <=> 2 H(+) + AMP + D-pantetheine 4'-phosphate in the intracellular. Dephospho-CoA nucleotidohydrolase (EC 3.6.1.9), encoded by B2K_26950.
- H(+) + diphosphate(3-) + AMP + N-[(R)-4-phosphonatopantothenoyl]-L-cysteinate <=> ATP + (R)-4'-phosphopantothenate + L-cysteine zwitterion in the intracellular. (R)-4'-Phosphopantothenate:L-cysteine ligase (EC 6.3.2.5), encoded by B2K_27145.
- (R)-4'-phosphopantothenate + L-cysteine zwitterion + CTP(3-) <=> H(+) + diphosphate(3-) + CMP + N-[(R)-4-phosphonatopantothenoyl]-L-cysteinate in the intracellular. (R)-4'-Phosphopantothenate:L-cysteine ligase (EC 6.3.2.5), encoded by B2K_27145.
- H(+) + N-[(R)-4-phosphonatopantothenoyl]-L-cysteinate + ADP <=> ATP + N-[(R)-pantothenoyl]-L-cysteinate in the intracellular. ATP:pantothenate 4'-phosphotransferase (EC 2.7.1.33), encoded by B2K_35900.
- H(+) + (R)-4'-phosphopantothenate + ADP <=> ATP + (R)-pantothenate in the intracellular. ATP:pantothenate 4'-phosphotransferase (EC 2.7.1.33), encoded by B2K_35900.
- CoA + apo-[acyl-carrier protein] <=> adenosine 3',5'-bisphosphate + holo-[acyl-carrier protein] in the intracellular. CoA:apo-[acyl-carrier-protein] pantetheinephosphotransferase (EC 2.7.8.-, 2.7.8.7), encoded by B2K_02390 or B2K_17995.

Genes: B2K_13840, B2K_13960, B2K_25965, B2K_32320, B2K_03300, B2K_03305, B2K_05135, B2K_13765, B2K_15535, B2K_15540, B2K_08255, B2K_02390, B2K_17995, B2K_35900, B2K_27145, B2K_28160, B2K_15530, B2K_03310, B2K_26950

Subsystem: Pantothenate and CoA biosynthesis